One subsystem of AGORA2 Escherichia coli FDA505, a genome-scale metabolic model of Escherichia coli FDA505, version 2.01: 3 reactions and 1 gene.

1. 3-fluorocyclohexadiene-cis,cis-1,2-diol-1-carboxylate:NAD+oxidoreductase (decarboxylating)
   3-Fluorocyclohexadiene-cis,cis-1,2-diol-1-carboxylate + NAD+ → 3-Fluorocatechol + CO2 + NADH  (cytosol)
   Genes: WP_000347633.1

2. 4-fluorocyclohexadiene-cis,cis-1,2-diol-1-carboxylate:NAD+oxidoreductase (decarboxylating)
   4-Fluorocyclohexadiene-cis,cis-1,2-diol-1-carboxylate + NAD+ ⇌ 4-Fluorocatechol + CO2 + NADH  (cytosol)
   Genes: WP_000347633.1

3. 5-Fluorocyclohexadiene-cis,cis-1,2-diol-1-carboxylate:NAD+oxidoreductase (decarboxylating)
   5-Fluorocyclohexadiene-cis,cis-1,2-diol-1-carboxylate + NAD+ ⇌ 4-Fluorocatechol + CO2 + NADH  (cytosol)
   Genes: WP_000347633.1

Subsystem: Fluorobenzoate degradation